Cardiolipin Biosynthesis CL(18:2(9Z,12Z)/18:0/22:5(7Z,10Z,13Z,16Z,19Z)/20:4(5Z,8Z,11Z,14Z)) (SMP0217361)

Organism: Homo sapiens
Category: Metabolite Pathway / Metabolic

Description
Cardiolipin (CL) is an important component of the inner mitochondrial membrane where it constitutes about 20% of the total lipid composition. It is essential for the optimal function of numerous enzymes that are involved in mitochondrial energy metabolism (Wikipedia). Cardiolipin biosynthesis occurs mainly in the mitochondria, but there also exists an alternative synthesis route for CDP-diacylglycerol that takes place in the endoplasmic reticulum. This second route may supplement this pathway. All membrane-localized enzymes are coloured dark green in the image. First, dihydroxyacetone phosphate (or glycerone phosphate) from glycolysis is used by the cytosolic enzyme glycerol-3-phosphate dehydrogenase [NAD(+)] to synthesize sn-glycerol 3-phosphate. Second, the mitochondrial outer membrane enzyme glycerol-3-phosphate acyltransferase esterifies an acyl-group to the sn-1 position of sn-glycerol 3-phosphate to form 1-acyl-sn-glycerol 3-phosphate (lysophosphatidic acid or LPA). Third, the enzyme 1-acyl-sn-glycerol-3-phosphate acyltransferase converts LPA into phosphatidic acid (PA or 1,2-diacyl-sn-glycerol 3-phosphate) by esterifying an acyl-group to the sn-2 position of the glycerol backbone. PA is then transferred to the inner mitochondrial membrane to continue cardiolipin synthesis. Fourth, magnesium-dependent phosphatidate cytidylyltransferase catalyzes the conversion of PA into CDP-diacylglycerol. Fifth, CDP-diacylglycerol--glycerol-3-phosphate 3-phosphatidyltransferase synthesizes phosphatidylglycerophosphate (PGP). Sixth, phosphatidylglycerophosphatase and protein-tyrosine phosphatase dephosphorylates PGP to form phosphatidylglycerol (PG). Last, cardiolipin synthase catalyzes the synthesis of cardiolipin by transferring a phosphatidyl group from a second CDP-diacylglycerol to PG. It requires a divalent metal cation cofactor.

References
PMID 16678169, PMID 21173190, PMID 22409430, PMID 18238778, PMID 24549054, PMID 7772607, PMID 14702039, PMID 17974005